One subsystem of AGORA 1.03 Enterococcus faecalis V583, a genome-scale metabolic model of Enterococcus faecalis V583: 9 reactions and 6 genes.

reaction | equation | compartment | EC | gene rule | PMID
S-adenosylmethione:2-demthylmenaquinone methyltransferase (menaquinone 8) | 2-Demethylmenaquinone 8 + S-Adenosyl-L-methionine <=> S-Adenosyl-L-homocysteine + H+ + Menaquinone 8 | cytosol | - | - | -
isochorismate synthase | chorismate <=> Isochorismate | cytosol | 5.4.4.2 | 6666666.59017.peg.428 | -
2-succinyl-5-enolpyruvyl-6-hydroxy-3-cyclohexene-1-carboxylic-acid synthase | 2-Oxoglutarate + H+ + Isochorismate => 2-Succinyl-5-enolpyruvyl-6-hydroxy-3-cyclohexene-1-carboxylate + CO2 | cytosol | - | 6666666.59017.peg.429 | -
2-succinyl-6-hydroxy-2,4-cyclohexadiene-1-carboxylate synthase | 2-Succinyl-5-enolpyruvyl-6-hydroxy-3-cyclohexene-1-carboxylate => 2-Succinyl-6-hydroxy-2,4-cyclohexadiene-1-carboxylate + pyruvate | cytosol | 4.2.99.20 | - | -
O-succinylbenzoate-CoA synthase | 2-Succinyl-6-hydroxy-2,4-cyclohexadiene-1-carboxylate => H2O + o-Succinylbenzoate | cytosol | 4.2.1.113 | 6666666.59017.peg.431 | -
o-succinylbenzoate-CoA ligase | ATP + CoA + o-Succinylbenzoate => AMP + Diphosphate + O-Succinylbenzoyl-CoA | cytosol | 6.2.1.26 | 6666666.59017.peg.427 | -
naphthoate synthase | O-Succinylbenzoyl-CoA => CoA + 1,4-Dihydroxy-2-naphthoate | cytosol | 4.1.3.36 | 6666666.59017.peg.426 | -
1,4-dihydroxy-2-naphthoate octaprenyltransferase (EC 2.5.1.74) | 1,4-Dihydroxy-2-naphthoate + Phytyl diphosphate <=> CO2 + Demethylphylloquinone + H+ + Diphosphate | cytosol | - | 6666666.59017.peg.1972 | -
1,4-dihydroxy-2-naphthoate octaprenyltransferase | 1,4-Dihydroxy-2-naphthoate + H+ + all-trans-Octaprenyl diphosphate => 2-Demethylmenaquinol 8 + CO2 + Diphosphate | cytosol | 2.5.1.74 | 6666666.59017.peg.1972 | -

Subsystem: Ubiquinone and other terpenoid-quinone biosynthesis